Central Metabolism in Porphyromonas endodontalis ATCC 35406
Subsystem of EMBL GEMs Porphyromonas endodontalis ATCC 35406, a genome-scale metabolic model of Porphyromonas endodontalis ATCC 35406. It holds 5 reactions and 6 genes.
The model file names no subsystems; reactions are grouped by the subsystem or pathway that their identifiers have in BiGG, VMH, KEGG or MetaCyc, so a group may be only a fragment of its pathway.

- Butanoyl-CoA <=> Isobutyryl-CoA in the cytosol. Isobutyryl-CoA mutase (EC 5.4.99.13), no gene assigned.
- Acetoacetate + Succinyl-CoA => Acetoacetyl-CoA + Succinate in the cytosol. 3-oxoacid CoA-transferase (Succinyl-CoA: acetoacetate) (EC 2.8.3.5), encoded by LA319_RS01965 [WP_004333084_1] or LA319_RS00255 [WP_004333217_1].
- Menaquinone 8 [cytosol] + Succinate [cytosol] + 2 H+ [periplasm] => Fumarate [cytosol] + 2 H+ [cytosol] + Menaquinol 8 [cytosol]. Fumarate reductase / succinate dehydrogenase (irreversible) (periplasmic, membrane potential dissipating), encoded by LA319_RS01320 [WP_004332541_1] and LA319_RS01315 [WP_004332582_1] and LA319_RS01310 [WP_004332609_1].
- Gamma-hydroxybutyrate + Succinyl-CoA <=> Succinate + 4-Hydroxybutanoyl-CoA in the cytosol. 3-oxoacid CoA-transferase (Succinyl-CoA: 4-hydroxybutanoate), encoded by LA319_RS01965 [WP_004333084_1] or LA319_RS00255 [WP_004333217_1].
- Vinylacetyl-CoA <=> Crotonoyl-CoA in the cytosol. Vinylacetyl-CoA Delta-isomerase (EC 5.3.3.3), encoded by LA319_RS00265 [WP_040580609_1].